# Carbon metabolism - Klebsiella pneumoniae KCTC 2242
KEGG pathway kpo01200
Organism: Klebsiella pneumoniae KCTC 2242 (Prokaryotes > Bacteria > Enterobacteria > Klebsiella)
Projected from a reference pathway through KEGG orthologs, so not all of it need apply to this organism.
Only part of this genome's gene assignments is listed here.
Class: Pathway map

[Pentose phosphate pathway (Pentose phosphate cycle) (module M00004, complete in this genome)]
1. beta-D-Glucose 6-phosphate => D-Glucono-1,5-lactone 6-phosphate. beta-D-Glucose 6-phosphate + NADP+ <=> D-Glucono-1,5-lactone 6-phosphate + NADPH + H+ (R02736, EC 1.1.1.363, 1.1.1.49). Catalysed by glucose-6-phosphate 1-dehydrogenase: KPN2242_14815. Alternatively: beta-D-Glucose 6-phosphate + NAD+ <=> D-Glucono-1,5-lactone 6-phosphate + NADH + H+ (R10907, EC 1.1.1.363). Catalysed by glucose-6-phosphate 1-dehydrogenase: KPN2242_14815.
2. D-Glucono-1,5-lactone 6-phosphate => 6-Phospho-D-gluconate. D-Glucono-1,5-lactone 6-phosphate + H2O <=> 6-Phospho-D-gluconate (R02035, EC 3.1.1.31). Catalysed by 6-phosphogluconolactonase: KPN2242_01265, KPN2242_06675.
3. 6-Phospho-D-gluconate => D-Ribulose 5-phosphate. 6-Phospho-D-gluconate + NADP+ <=> D-Ribulose 5-phosphate + CO2 + NADPH + H+ (R01528, EC 1.1.1.44). Catalysed by 6-phosphogluconate dehydrogenase: KPN2242_15550. Alternatively: 6-Phospho-D-gluconate + NAD+ <=> D-Ribulose 5-phosphate + CO2 + NADH + H+ (R10221, EC 1.1.1.343). Catalysed by 6-phosphogluconate dehydrogenase: KPN2242_15550.
4. D-Ribulose 5-phosphate <=> D-Xylulose 5-phosphate (R01529, EC 5.1.3.1). Catalysed by ribulose-phosphate 3-epimerase: KPN2242_21800.
5. From the product of step 3: D-Ribulose 5-phosphate <=> D-Ribose 5-phosphate. D-Ribose 5-phosphate <=> D-Ribulose 5-phosphate (R01056, EC 5.3.1.6). Catalysed by ribose 5-phosphate isomerase A: KPN2242_19875; ribose 5-phosphate isomerase B: KPN2242_08690.
6. D-Ribose 5-phosphate + D-Xylulose 5-phosphate <=> Sedoheptulose 7-phosphate + D-Glyceraldehyde 3-phosphate. Sedoheptulose 7-phosphate + D-Glyceraldehyde 3-phosphate <=> D-Ribose 5-phosphate + D-Xylulose 5-phosphate (R01641, EC 2.2.1.1). Catalysed by transketolase: KPN2242_05855, KPN2242_05860, KPN2242_06950, KPN2242_06955, KPN2242_08700, KPN2242_17060, KPN2242_19915.
7. Sedoheptulose 7-phosphate + D-Glyceraldehyde 3-phosphate <=> D-Erythrose 4-phosphate + D-Fructose 6-phosphate (R08575, EC 2.2.1.2). Catalysed by transaldolase: KPN2242_02465, KPN2242_08695, KPN2242_17055.
8. D-Erythrose 4-phosphate + D-Xylulose 5-phosphate <=> D-Fructose 6-phosphate + D-Glyceraldehyde 3-phosphate. D-Fructose 6-phosphate + D-Glyceraldehyde 3-phosphate <=> D-Erythrose 4-phosphate + D-Xylulose 5-phosphate (R01067, EC 2.2.1.1). Catalysed by transketolase: KPN2242_05855, KPN2242_05860, KPN2242_06950, KPN2242_06955, KPN2242_08700, KPN2242_17060, KPN2242_19915.
9. D-Fructose 6-phosphate <=> alpha-D-Glucose 6-phosphate. alpha-D-Glucose 6-phosphate <=> D-Fructose 6-phosphate (R13199, EC 5.3.1.9). Catalysed by glucose-6-phosphate isomerase: pgi (KPN2242_00105).
10. alpha-D-Glucose 6-phosphate <=> beta-D-Glucose 6-phosphate (R02739, EC 5.3.1.9). Catalysed by glucose-6-phosphate isomerase: pgi.

[Glycolysis (Embden-Meyerhof pathway), glucose => pyruvate (module M00001, complete in this genome)]
1. alpha-D-Glucose => alpha-D-Glucose 6-phosphate. ATP + alpha-D-Glucose <=> ADP + alpha-D-Glucose 6-phosphate (R01786, EC 2.7.1.2). Catalysed by glucokinase: glk (KPN2242_16780).
2. alpha-D-Glucose 6-phosphate <=> D-Fructose 6-phosphate. Reaction R13199 (pgi), as in step 9 of module M00004.
3. D-Fructose 6-phosphate => D-Fructose 1,6-bisphosphate. ATP + D-Fructose 6-phosphate <=> ADP + D-Fructose 1,6-bisphosphate (R00756, EC 2.7.1.11). Catalysed by 6-phosphofructokinase 1: KPN2242_24005, KPN2242_24160; 6-phosphofructokinase 2: KPN2242_13890.
4. D-Fructose 1,6-bisphosphate <=> Glycerone phosphate + D-Glyceraldehyde 3-phosphate (R01068, EC 4.1.2.13). Catalysed by fructose-bisphosphate aldolase, class II: KPN2242_04145, KPN2242_19900, KPN2242_24020; fructose-bisphosphate aldolase, class I: KPN2242_15800.
5. Glycerone phosphate <=> D-Glyceraldehyde 3-phosphate. D-Glyceraldehyde 3-phosphate <=> Glycerone phosphate (R01015, EC 5.3.1.1). Catalysed by triosephosphate isomerase (TIM): tpiA (KPN2242_23095).
6. D-Glyceraldehyde 3-phosphate <=> 3-Phospho-D-glyceroyl phosphate. D-Glyceraldehyde 3-phosphate + Orthophosphate + NAD+ <=> 3-Phospho-D-glyceroyl phosphate + NADH + H+ (R01061, EC 1.2.1.12). Catalysed by glyceraldehyde 3-phosphate dehydrogenase (phosphorylating): gapA (KPN2242_09095), KPN2242_10295.
7. 3-Phospho-D-glyceroyl phosphate <=> 3-Phospho-D-glycerate. ATP + 3-Phospho-D-glycerate <=> ADP + 3-Phospho-D-glyceroyl phosphate (R01512, EC 2.7.2.3). Catalysed by phosphoglycerate kinase: pgk (KPN2242_19905).
8. 3-Phospho-D-glycerate <=> 2-Phospho-D-glycerate. 2-Phospho-D-glycerate <=> 3-Phospho-D-glycerate (R01518, EC 5.4.2.11, 5.4.2.12). Catalysed by 2,3-bisphosphoglycerate-dependent phosphoglycerate mutase: gpmA (KPN2242_06615); 2,3-bisphosphoglycerate-independent phosphoglycerate mutase: KPN2242_22845; 2,3-bisphosphoglycerate-dependent phosphoglycerate mutase: KPN2242_02390.
9. 2-Phospho-D-glycerate <=> Phosphoenolpyruvate. 2-Phospho-D-glycerate <=> Phosphoenolpyruvate + H2O (R00658, EC 4.2.1.11). Catalysed by enolase 1/2/3: eno (KPN2242_18630).
10. Phosphoenolpyruvate => Pyruvate. ATP + Pyruvate <=> ADP + Phosphoenolpyruvate (R00200, EC 2.7.1.40). Catalysed by pyruvate kinase: KPN2242_13625, KPN2242_14825.

[Citrate cycle (TCA cycle, Krebs cycle) (module M00009, complete in this genome)]
1. Acetyl-CoA + Oxaloacetate <=> Citrate. Citrate + CoA <=> Acetyl-CoA + H2O + Oxaloacetate (R00351, EC 2.3.3.1). Catalysed by citrate synthase: KPN2242_05220, gltA (KPN2242_06485).
2. Citrate => Isocitrate. Citrate <=> cis-Aconitate + H2O (R01325, EC 4.2.1.3). Catalysed by aconitate hydratase: KPN2242_09490; aconitate hydratase 2 / 2-methylisocitrate dehydratase: KPN2242_03060. Then: Isocitrate <=> cis-Aconitate + H2O (R01900, EC 4.2.1.3). Catalysed by aconitate hydratase: KPN2242_09490; aconitate hydratase 2 / 2-methylisocitrate dehydratase: KPN2242_03060. Alternatively: Citrate <=> Isocitrate (R01324, EC 4.2.1.3). Catalysed by aconitate hydratase: KPN2242_09490; aconitate hydratase 2 / 2-methylisocitrate dehydratase: KPN2242_03060.
3. Isocitrate => 2-Oxoglutarate. Isocitrate + NADP+ <=> Oxalosuccinate + NADPH + H+ (R01899, EC 1.1.1.42). Catalysed by isocitrate dehydrogenase: KPN2242_08800. Then: Oxalosuccinate <=> 2-Oxoglutarate + CO2 (R00268, EC 1.1.1.42). Catalysed by isocitrate dehydrogenase: KPN2242_08800. Alternatively: Isocitrate + NADP+ <=> 2-Oxoglutarate + CO2 + NADPH + H+ (R00267, EC 1.1.1.42). Catalysed by isocitrate dehydrogenase: KPN2242_08800.
4. 2-Oxoglutarate + Enzyme N6-(lipoyl)lysine => [Dihydrolipoyllysine-residue succinyltransferase] S-succinyldihydrolipoyllysine. 2-Oxoglutarate + Thiamin diphosphate <=> 3-Carboxy-1-hydroxypropyl-ThPP + CO2 (R00621, EC 1.2.4.2). Catalysed by 2-oxoglutarate dehydrogenase E1 component: sucA (KPN2242_06510). Then: 3-Carboxy-1-hydroxypropyl-ThPP + Enzyme N6-(lipoyl)lysine <=> [Dihydrolipoyllysine-residue succinyltransferase] S-succinyldihydrolipoyllysine + Thiamin diphosphate (R03316, EC 1.2.4.2). Catalysed by 2-oxoglutarate dehydrogenase E1 component: sucA. Alternatively: 2-Oxoglutarate + Enzyme N6-(lipoyl)lysine <=> [Dihydrolipoyllysine-residue succinyltransferase] S-succinyldihydrolipoyllysine + CO2 (R01700, EC 1.2.4.2). Catalysed by 2-oxoglutarate dehydrogenase E1 component: sucA.
5. [Dihydrolipoyllysine-residue succinyltransferase] S-succinyldihydrolipoyllysine => Succinyl-CoA + Enzyme N6-(dihydrolipoyl)lysine. Succinyl-CoA + Enzyme N6-(dihydrolipoyl)lysine <=> CoA + [Dihydrolipoyllysine-residue succinyltransferase] S-succinyldihydrolipoyllysine (R02570, EC 2.3.1.61). Catalysed by 2-oxoglutarate dehydrogenase E2 component (dihydrolipoamide succinyltransferase): KPN2242_06515.
6. Enzyme N6-(dihydrolipoyl)lysine => Enzyme N6-(lipoyl)lysine. Enzyme N6-(dihydrolipoyl)lysine + NAD+ <=> Enzyme N6-(lipoyl)lysine + NADH + H+ (R07618, EC 1.8.1.4). Catalysed by dihydrolipoyl dehydrogenase: KPN2242_03040, KPN2242_03735.
7. Succinyl-CoA <=> Succinate. ATP + Succinate + CoA <=> ADP + Orthophosphate + Succinyl-CoA (R00405, EC 6.2.1.5). Catalysed by succinyl-CoA synthetase alpha subunit: KPN2242_06525; succinyl-CoA synthetase beta subunit: sucC (KPN2242_06520).
8. Succinate <=> Fumarate. Quinone + Succinate <=> Hydroquinone + Fumarate (R02164, EC 1.3.5.1). Catalysed by succinate dehydrogenase flavoprotein subunit: sdhA (KPN2242_06500); succinate dehydrogenase iron-sulfur subunit: sdhB (KPN2242_06505); succinate dehydrogenase cytochrome b subunit: sdhC (KPN2242_06490); succinate dehydrogenase membrane anchor subunit: sdhD (KPN2242_06495); succinate dehydrogenase flavoprotein subunit: KPN2242_00835; succinate dehydrogenase iron-sulfur subunit: KPN2242_00830; succinate dehydrogenase subunit C: KPN2242_00825; succinate dehydrogenase subunit D: KPN2242_00820.
9. Fumarate <=> (S)-Malate. (S)-Malate <=> Fumarate + H2O (R01082, EC 4.2.1.2). Catalysed by fumarate hydratase, class I: KPN2242_10365, KPN2242_10520; fumarate hydratase, class II: fumC (KPN2242_10370).
10. (S)-Malate => Oxaloacetate. (S)-Malate + NAD+ <=> Oxaloacetate + NADH + H+ (R00342, EC 1.1.1.37). Catalysed by malate dehydrogenase: KPN2242_21250. Alternatively: (S)-Malate + Quinone <=> Oxaloacetate + Hydroquinone (R00361, EC 1.1.5.4). Catalysed by malate dehydrogenase (quinone): KPN2242_10560, KPN2242_16210.

[Glyoxylate cycle (module M00012, complete in this genome)]
1. Acetyl-CoA + Oxaloacetate <=> Citrate. Reaction R00351 (KPN2242_05220, gltA), as in step 1 of module M00009.
2. Citrate => cis-Aconitate. Reaction R01325 (KPN2242_09490, KPN2242_03060), as in step 2 of module M00009.
3. cis-Aconitate => Isocitrate. Reaction R01900 (KPN2242_09490, KPN2242_03060), as in step 2 of module M00009.
4. Isocitrate => Glyoxylate. Isocitrate <=> Succinate + Glyoxylate (R00479, EC 4.1.3.1). Catalysed by isocitrate/methylisocitrate lyase: KPN2242_00020.
5. Acetyl-CoA + Glyoxylate <=> (S)-Malate. (S)-Malate + CoA <=> Acetyl-CoA + H2O + Glyoxylate (R00472, EC 2.3.3.9). Catalysed by malate synthase: KPN2242_00015.
6. (S)-Malate <=> Oxaloacetate. Reaction R00342 (KPN2242_21250), as in step 10 of module M00009.

[Entner-Doudoroff pathway, glucose-6P => glyceraldehyde-3P + pyruvate (module M00008, complete in this genome)]
1. beta-D-Glucose 6-phosphate => D-Glucono-1,5-lactone 6-phosphate. Reaction R02736 (KPN2242_14815), as in step 1 of module M00004.
2. D-Glucono-1,5-lactone 6-phosphate => 6-Phospho-D-gluconate. Reaction R02035 (KPN2242_01265, KPN2242_06675), as in step 2 of module M00004.
3. 6-Phospho-D-gluconate => 2-Dehydro-3-deoxy-6-phospho-D-gluconate. 6-Phospho-D-gluconate <=> 2-Dehydro-3-deoxy-6-phospho-D-gluconate + H2O (R02036, EC 4.2.1.12). Catalysed by phosphogluconate dehydratase: KPN2242_14810.
4. 2-Dehydro-3-deoxy-6-phospho-D-gluconate <=> D-Glyceraldehyde 3-phosphate + Pyruvate (R05605, EC 4.1.2.14). Catalysed by 2-dehydro-3-deoxyphosphogluconate aldolase / (4S)-4-hydroxy-2-oxoglutarate aldolase: KPN2242_14805.

[Glycine cleavage system (module M00621, complete in this genome)]
1. Glycine + Lipoylprotein <=> [Protein]-S8-aminomethyldihydrolipoyllysine + CO2 (R03425, EC 1.4.4.2). Catalysed by glycine cleavage system P protein (glycine dehydrogenase): KPN2242_19825.
2. [Protein]-S8-aminomethyldihydrolipoyllysine + Tetrahydrofolate <=> Dihydrolipoylprotein + 5,10-Methylenetetrahydrofolate + Ammonia (R04125, EC 2.1.2.10). Catalysed by glycine cleavage system T protein (aminomethyltransferase): gcvT (KPN2242_19835).
3. Dihydrolipoylprotein => Lipoylprotein. Dihydrolipoylprotein + NAD+ <=> Lipoylprotein + NADH + H+ (R03815, EC 1.8.1.4). Catalysed by dihydrolipoyl dehydrogenase: KPN2242_03040, KPN2242_03735.
4. From the substrate of step 2: Glycine + Tetrahydrofolate => Ammonia + 5,10-Methylenetetrahydrofolate. Glycine + Tetrahydrofolate + NAD+ <=> 5,10-Methylenetetrahydrofolate + Ammonia + CO2 + NADH + H+ (R01221, EC 1.4.1.27). Catalysed by glycine cleavage system P protein (glycine dehydrogenase): KPN2242_19825; dihydrolipoyl dehydrogenase: KPN2242_03040, KPN2242_03735; glycine cleavage system T protein (aminomethyltransferase): gcvT; glycine cleavage system H protein: KPN2242_19830.

[Serine biosynthesis, glycerate-3P => serine (module M00020, complete in this genome)]
1. 3-Phospho-D-glycerate => 3-Phosphonooxypyruvate. 3-Phospho-D-glycerate + NAD+ <=> 3-Phosphonooxypyruvate + NADH + H+ (R01513, EC 1.1.1.95). Catalysed by D-3-phosphoglycerate dehydrogenase / 2-oxoglutarate reductase: KPN2242_06050, KPN2242_19870.
2. 3-Phosphonooxypyruvate => O-Phospho-L-serine. O-Phospho-L-serine + 2-Oxoglutarate <=> 3-Phosphonooxypyruvate + L-Glutamate (R04173, EC 2.6.1.52). Catalysed by phosphoserine aminotransferase: KPN2242_07745.
3. O-Phospho-L-serine => L-Serine. O-Phospho-L-serine + H2O <=> L-Serine + Orthophosphate (R00582, EC 3.1.3.3). Catalysed by phosphoserine phosphatase: serB (KPN2242_02355).

[Pyruvate oxidation, pyruvate => acetyl-CoA (module M00307, complete in this genome)]
1. Pyruvate + Thiamin diphosphate => 2-(alpha-Hydroxyethyl)thiamine diphosphate. Pyruvate + Thiamin diphosphate <=> 2-(alpha-Hydroxyethyl)thiamine diphosphate + CO2 (R00014, EC 1.2.4.1). Catalysed by pyruvate dehydrogenase E1 component: aceE (KPN2242_03030).
2. 2-(alpha-Hydroxyethyl)thiamine diphosphate + Enzyme N6-(lipoyl)lysine <=> [Dihydrolipoyllysine-residue acetyltransferase] S-acetyldihydrolipoyllysine + Thiamin diphosphate (R03270, EC 1.2.4.1). Catalysed by pyruvate dehydrogenase E1 component: aceE.
3. [Dihydrolipoyllysine-residue acetyltransferase] S-acetyldihydrolipoyllysine => Acetyl-CoA + Enzyme N6-(dihydrolipoyl)lysine. Acetyl-CoA + Enzyme N6-(dihydrolipoyl)lysine <=> CoA + [Dihydrolipoyllysine-residue acetyltransferase] S-acetyldihydrolipoyllysine (R02569, EC 2.3.1.12). Catalysed by pyruvate dehydrogenase E2 component (dihydrolipoyllysine-residue acetyltransferase): aceF (KPN2242_03035), KPN2242_03740.
Alternative to steps 1-3: Pyruvate => Acetyl-CoA. Pyruvate + CoA + NAD+ <=> Acetyl-CoA + CO2 + NADH + H+ (R00209, EC 1.2.1.104). Catalysed by pyruvate dehydrogenase E1 component: aceE; dihydrolipoyl dehydrogenase: KPN2242_03040, KPN2242_03735; pyruvate dehydrogenase E2 component (dihydrolipoyllysine-residue acetyltransferase): aceF, KPN2242_03740. Alternatively: 2 Reduced ferredoxin + Acetyl-CoA + CO2 + 2 H+ <=> 2 Oxidized ferredoxin + Pyruvate + CoA (R01196, EC 1.2.7.1). Catalysed by pyruvate-ferredoxin/flavodoxin oxidoreductase: KPN2242_10005. Alternatively: Pyruvate + CoA + Oxidized flavodoxin <=> Acetyl-CoA + CO2 + Reduced flavodoxin (R10866, EC 1.2.8.1). Catalysed by pyruvate-ferredoxin/flavodoxin oxidoreductase: KPN2242_10005.
4. Enzyme N6-(dihydrolipoyl)lysine => Enzyme N6-(lipoyl)lysine. Reaction R07618 (KPN2242_03040, KPN2242_03735), as in step 6 of module M00009.

[Cysteine biosynthesis, serine => cysteine (module M00021, complete in this genome)]
1. L-Serine => O-Acetyl-L-serine. L-Serine + Acetyl-CoA <=> O-Acetyl-L-serine + CoA (R00586, EC 2.3.1.30). Catalysed by serine O-acetyltransferase: cysE (KPN2242_22820).
2. O-Acetyl-L-serine + Hydrogen sulfide => L-Cysteine. O-Acetyl-L-serine + Hydrogen sulfide <=> L-Cysteine + Acetate (R00897, EC 2.5.1.47). Catalysed by cysteine synthase: KPN2242_04450, KPN2242_16865.

[Phosphate acetyltransferase-acetate kinase pathway, acetyl-CoA => acetate (module M00579, complete in this genome)]
1. Acetyl-CoA <=> Acetyl phosphate. Acetyl-CoA + Orthophosphate <=> CoA + Acetyl phosphate (R00230, EC 2.3.1.8). Catalysed by phosphate acetyltransferase: KPN2242_16535.
2. Acetyl phosphate <=> Acetate. ATP + Acetate <=> ADP + Acetyl phosphate (R00315, EC 2.7.2.1). Catalysed by acetate kinase: KPN2242_16530.

[Reductive pentose phosphate cycle (Calvin cycle) (module M00165, partly present)]
1. CO2 + D-Ribulose 1,5-bisphosphate => 3-Phospho-D-glycerate. Reaction R00024.
2. 3-Phospho-D-glycerate <=> 3-Phospho-D-glyceroyl phosphate. Reaction R01512 (pgk), as in step 7 of module M00001.
3. 3-Phospho-D-glyceroyl phosphate <=> D-Glyceraldehyde 3-phosphate. Reaction R01061 (gapA, KPN2242_10295), as in step 6 of module M00001.
4. D-Glyceraldehyde 3-phosphate <=> Glycerone phosphate. Reaction R01015 (tpiA), as in step 5 of module M00001.
5. D-Glyceraldehyde 3-phosphate + Glycerone phosphate <=> D-Fructose 1,6-bisphosphate. Reaction R01068 (KPN2242_04145, KPN2242_19900, KPN2242_24020, KPN2242_15800), as in step 4 of module M00001.
6. D-Fructose 1,6-bisphosphate => D-Fructose 6-phosphate. D-Fructose 1,6-bisphosphate + H2O <=> D-Fructose 6-phosphate + Orthophosphate (R00762, EC 3.1.3.11). Catalysed by fructose-1,6-bisphosphatase II: glpX (KPN2242_23075); fructose-1,6-bisphosphatase I: KPN2242_01190.
7. D-Fructose 6-phosphate + D-Glyceraldehyde 3-phosphate <=> D-Erythrose 4-phosphate + D-Xylulose 5-phosphate. Reaction R01067 (KPN2242_05855, KPN2242_05860, KPN2242_06950, KPN2242_06955, KPN2242_08700, KPN2242_17060, KPN2242_19915), as in step 8 of module M00004.
8. D-Erythrose 4-phosphate + Glycerone phosphate => Sedoheptulose 1,7-bisphosphate. Sedoheptulose 1,7-bisphosphate <=> Glycerone phosphate + D-Erythrose 4-phosphate (R01829, EC 4.1.2.13). Catalysed by fructose-bisphosphate aldolase, class II: KPN2242_04145, KPN2242_19900, KPN2242_24020; fructose-bisphosphate aldolase, class I: KPN2242_15800.
9. From the product of step 7: D-Erythrose 4-phosphate + D-Fructose 6-phosphate <=> Sedoheptulose 7-phosphate + D-Glyceraldehyde 3-phosphate. Reaction R08575 (KPN2242_02465, KPN2242_08695, KPN2242_17055), as in step 7 of module M00004.
10. From the product of step 8: Sedoheptulose 1,7-bisphosphate => Sedoheptulose 7-phosphate. Reaction R01845.
11. Sedoheptulose 7-phosphate + D-Glyceraldehyde 3-phosphate <=> D-Ribose 5-phosphate + D-Xylulose 5-phosphate. Reaction R01641 (KPN2242_05855, KPN2242_05860, KPN2242_06950, KPN2242_06955, KPN2242_08700, KPN2242_17060, KPN2242_19915), as in step 6 of module M00004.
12. D-Ribose 5-phosphate <=> D-Ribulose 5-phosphate. Reaction R01056 (KPN2242_19875, KPN2242_08690), as in step 5 of module M00004.
13. From the product of step 11: D-Xylulose 5-phosphate <=> D-Ribulose 5-phosphate. Reaction R01529 (KPN2242_21800), as in step 4 of module M00004.
14. D-Ribulose 5-phosphate => D-Ribulose 1,5-bisphosphate. ATP + D-Ribulose 5-phosphate <=> ADP + D-Ribulose 1,5-bisphosphate (R01523, EC 2.7.1.19). Catalysed by phosphoribulokinase: KPN2242_21720.

[Reductive citrate cycle (Arnon-Buchanan cycle) (module M00173, partly present)]
1. Acetyl-CoA <=> Pyruvate. Reaction R01196 (KPN2242_10005), as in the alternative to steps 1-3 of module M00307. Alternatively: Reaction R10866 (KPN2242_10005), as in the alternative to steps 1-3 of module M00307.
2. Pyruvate => Phosphoenolpyruvate. ATP + Pyruvate + H2O <=> AMP + Phosphoenolpyruvate + Orthophosphate (R00199, EC 2.7.9.2). Catalysed by pyruvate, water dikinase: KPN2242_13770.
3. Phosphoenolpyruvate => Oxaloacetate. Orthophosphate + Oxaloacetate <=> H2O + Phosphoenolpyruvate + CO2 (R00345, EC 4.1.1.31). Catalysed by phosphoenolpyruvate carboxylase: KPN2242_24270.
4. Oxaloacetate <=> (S)-Malate. Reaction R00342 (KPN2242_21250), as in step 10 of module M00009.
5. (S)-Malate <=> Fumarate. Reaction R01082 (KPN2242_10365, KPN2242_10520, fumC), as in step 9 of module M00009.
6. Fumarate <=> Succinate. Reaction R02164 (sdhA, sdhB, sdhC, sdhD, KPN2242_00835, KPN2242_00830, KPN2242_00825, KPN2242_00820), as in step 8 of module M00009.
7. Succinate <=> Succinyl-CoA. Reaction R00405 (KPN2242_06525, sucC), as in step 7 of module M00009.
8. Succinyl-CoA <=> 2-Oxoglutarate. Reaction R01197.
9. 2-Oxoglutarate <=> Isocitrate. Reaction R00267 (KPN2242_08800), as in step 3 of module M00009.
10. Isocitrate => cis-Aconitate. Reaction R01900 (KPN2242_09490, KPN2242_03060), as in step 2 of module M00009.
11. cis-Aconitate => Citrate. Reaction R01325 (KPN2242_09490, KPN2242_03060), as in step 2 of module M00009.
12. Citrate => (3S)-Citryl-CoA. Reaction R01322.
13. (3S)-Citryl-CoA => Oxaloacetate + Acetyl-CoA. Reaction R00354.

[Further reactions]
Acetyl-CoA => Malonyl-CoA. ATP + Acetyl-CoA + HCO3- <=> ADP + Orthophosphate + Malonyl-CoA (R00742, EC 6.4.1.2). Catalysed by acetyl-CoA carboxylase, biotin carboxylase subunit: KPN2242_03770, KPN2242_21355; acetyl-CoA carboxylase carboxyl transferase subunit alpha: KPN2242_03440; acetyl-CoA carboxylase carboxyl transferase subunit beta: KPN2242_16625; acetyl-CoA carboxylase biotin carboxyl carrier protein: KPN2242_03765, KPN2242_21350.
3-Hydroxypropionyl-CoA => Propenoyl-CoA. 3-Hydroxypropionyl-CoA <=> Propenoyl-CoA + H2O (R03045, EC 4.2.1.17). Catalysed by 3-hydroxyacyl-CoA dehydrogenase / enoyl-CoA hydratase / 3-hydroxybutyryl-CoA epimerase: fadJ (KPN2242_16710); 3-hydroxyacyl-CoA dehydrogenase / enoyl-CoA hydratase / 3-hydroxybutyryl-CoA epimerase / enoyl-CoA isomerase: fadB (KPN2242_24700).
Crotonoyl-CoA <=> (S)-3-Hydroxybutanoyl-CoA. (S)-3-Hydroxybutanoyl-CoA <=> Crotonoyl-CoA + H2O (R03026, EC 4.2.1.17). Catalysed by 3-hydroxyacyl-CoA dehydrogenase / enoyl-CoA hydratase / 3-hydroxybutyryl-CoA epimerase: fadJ; 3-hydroxyacyl-CoA dehydrogenase / enoyl-CoA hydratase / 3-hydroxybutyryl-CoA epimerase / enoyl-CoA isomerase: fadB.
(S)-3-Hydroxybutanoyl-CoA <=> Acetoacetyl-CoA. (S)-3-Hydroxybutanoyl-CoA + NAD+ <=> Acetoacetyl-CoA + NADH + H+ (R01975, EC 1.1.1.35). Catalysed by 3-hydroxyacyl-CoA dehydrogenase / enoyl-CoA hydratase / 3-hydroxybutyryl-CoA epimerase: fadJ; 3-hydroxyacyl-CoA dehydrogenase / enoyl-CoA hydratase / 3-hydroxybutyryl-CoA epimerase / enoyl-CoA isomerase: fadB.
Acetoacetyl-CoA <=> Acetyl-CoA. 2 Acetyl-CoA <=> CoA + Acetoacetyl-CoA (R00238, EC 2.3.1.9). Catalysed by acetyl-CoA C-acetyltransferase: KPN2242_11375, KPN2242_13230, KPN2242_16290, KPN2242_19295.
Hydrogen peroxide => Oxygen. 2 Hydrogen peroxide <=> Oxygen + 2 H2O (R00009, EC 1.11.1.6). Catalysed by catalase: katE (KPN2242_09300).
Glycine => L-Serine. 5,10-Methylenetetrahydrofolate + Glycine + H2O <=> Tetrahydrofolate + L-Serine (R00945, EC 2.1.2.1). Catalysed by glycine hydroxymethyltransferase: glyA (KPN2242_17450).
(S)-Malate <=> Pyruvate. (S)-Malate + NAD+ <=> Pyruvate + CO2 + NADH + H+ (R00214, EC 1.1.1.38). Catalysed by malate dehydrogenase (oxaloacetate-decarboxylating): KPN2242_12155.
Acetate => Acetyl-CoA. ATP + Acetate + CoA <=> AMP + Diphosphate + Acetyl-CoA (R00235, EC 6.2.1.1). Catalysed by acetyl-CoA synthetase: KPN2242_00445.
CO2 => Formate. CO2 + Hydrogen <=> Formate (R12754, EC 1.17.98.5). Catalysed by formate dehydrogenase (hydrogenase) / hydrogen-dependent carbon dioxide reductase: KPN2242_13405.
10-Formyltetrahydrofolate => 5,10-Methenyltetrahydrofolate. 5,10-Methenyltetrahydrofolate + H2O <=> 10-Formyltetrahydrofolate + H+ (R01655, EC 3.5.4.9). Catalysed by methylenetetrahydrofolate dehydrogenase (NADP+) / methenyltetrahydrofolate cyclohydrolase: KPN2242_04830.
5,10-Methenyltetrahydrofolate => 5,10-Methylenetetrahydrofolate. 5,10-Methylenetetrahydrofolate + NADP+ <=> 5,10-Methenyltetrahydrofolate + NADPH (R01220, EC 1.5.1.5). Catalysed by methylenetetrahydrofolate dehydrogenase (NADP+) / methenyltetrahydrofolate cyclohydrolase: KPN2242_04830.
5,10-Methylenetetrahydrofolate => 5-Methyltetrahydrofolate. 5-Methyltetrahydrofolate + NAD+ <=> 5,10-Methylenetetrahydrofolate + NADH + H+ (R07168, EC 1.5.1.54). Catalysed by methylenetetrahydrofolate reductase (NADH): metF (KPN2242_24240).
3-Oxopropanoate => Acetyl-CoA. 3-Oxopropanoate + CoA + NAD+ <=> Acetyl-CoA + CO2 + NADH + H+ (R00705, EC 1.2.1.18, 1.2.1.27). Catalysed by malonate-semialdehyde dehydrogenase (acetylating) / methylmalonate-semialdehyde dehydrogenase: KPN2242_01440.
3-Oxopropanoate => Acetyl-CoA. 3-Oxopropanoate + CoA + NADP+ <=> Acetyl-CoA + CO2 + NADPH + H+ (R00706, EC 1.2.1.18). Catalysed by malonate-semialdehyde dehydrogenase (acetylating) / methylmalonate-semialdehyde dehydrogenase: KPN2242_01440.
2-Dehydro-3-deoxy-D-gluconate => 2-Dehydro-3-deoxy-6-phospho-D-gluconate. ATP + 2-Dehydro-3-deoxy-D-gluconate <=> ADP + 2-Dehydro-3-deoxy-6-phospho-D-gluconate (R01541, EC 2.7.1.45). Catalysed by 2-dehydro-3-deoxygluconokinase: KPN2242_22400, KPN2242_22590.
Oxaloacetate => Phosphoenolpyruvate. ATP + Oxaloacetate <=> ADP + Phosphoenolpyruvate + CO2 (R00341, EC 4.1.1.49). Catalysed by phosphoenolpyruvate carboxykinase (ATP): KPN2242_14370, KPN2242_21885.
(S)-Malate <=> Pyruvate + CO2. (S)-Malate + NADP+ <=> Pyruvate + CO2 + NADPH + H+ (R00216, EC 1.1.1.40). Catalysed by malate dehydrogenase (oxaloacetate-decarboxylating)(NADP+): KPN2242_17050.
D-Ribose 5-phosphate <=> 5-Phospho-alpha-D-ribose 1-diphosphate. ATP + D-Ribose 5-phosphate <=> AMP + 5-Phospho-alpha-D-ribose 1-diphosphate (R01049, EC 2.7.6.1). Catalysed by ribose-phosphate pyrophosphokinase: KPN2242_14200.
2-Oxoglutarate <=> L-Glutamate. L-Glutamate + NADP+ + H2O <=> 2-Oxoglutarate + Ammonia + NADPH + H+ (R00248, EC 1.4.1.3). Catalysed by glutamate dehydrogenase (NAD(P)+): KPN2242_03775, KPN2242_10240.
(Z)-But-2-ene-1,2,3-tricarboxylate <=> (2S,3R)-3-Hydroxybutane-1,2,3-tricarboxylate. (2S,3R)-3-Hydroxybutane-1,2,3-tricarboxylate <=> (Z)-But-2-ene-1,2,3-tricarboxylate + H2O (R04425, EC 4.2.1.99). Catalysed by aconitate hydratase 2 / 2-methylisocitrate dehydratase: KPN2242_03060.
(S)-3-Hydroxybutanoyl-CoA <=> Acetoacetyl-CoA. (S)-3-Hydroxybutanoyl-CoA + NADP+ <=> Acetoacetyl-CoA + NADPH + H+ (R01976, EC 1.1.1.157). Catalysed by 3-hydroxybutyryl-CoA dehydrogenase: KPN2242_10160, KPN2242_13235.
2-Oxoglutarate => Succinyl-CoA. 2-Oxoglutarate + CoA + NAD+ <=> Succinyl-CoA + CO2 + NADH + H+ (R08549, EC 1.2.1.105). Catalysed by 2-oxoglutarate dehydrogenase E1 component: sucA; dihydrolipoyl dehydrogenase: KPN2242_03040, KPN2242_03735; 2-oxoglutarate dehydrogenase E2 component (dihydrolipoamide succinyltransferase): KPN2242_06515.
alpha-D-Glucose 6-phosphate <=> beta-D-Fructose 6-phosphate (R02740, EC 5.3.1.9). Catalysed by glucose-6-phosphate isomerase: pgi.
L-Serine => Ammonia + Pyruvate. L-Serine <=> Pyruvate + Ammonia (R00220, EC 4.3.1.17, 4.3.1.19). Catalysed by L-serine dehydratase: KPN2242_14615, KPN2242_18725; threonine dehydratase: KPN2242_14420, KPN2242_24370.
Formate => CO2. Formate + NAD+ <=> H+ + CO2 + NADH (R00519, EC 1.17.1.9). Catalysed by formate dehydrogenase major subunit: KPN2242_23985, KPN2242_23990; formate dehydrogenase iron-sulfur subunit: KPN2242_23980; formate dehydrogenase subunit gamma: KPN2242_23975.
D-Gluconic acid => 6-Phospho-D-gluconate. ATP + D-Gluconic acid <=> ADP + 6-Phospho-D-gluconate (R01737, EC 2.7.1.12). Catalysed by gluconokinase: gntK (KPN2242_22025).
Formaldehyde => Formate. S-Formylglutathione + H2O <=> Formate + Glutathione (R00527, EC 3.1.2.12). Catalysed by S-formylglutathione hydrolase: KPN2242_16010.
Formaldehyde => Formate. S-(Hydroxymethyl)glutathione + NAD+ <=> S-Formylglutathione + NADH + H+ (R06983, EC 1.1.1.284). Catalysed by S-(hydroxymethyl)glutathione dehydrogenase / alcohol dehydrogenase: KPN2242_12690.
D-Glucono-1,5-lactone => D-Gluconic acid. D-Glucono-1,5-lactone + H2O <=> D-Gluconic acid (R01519, EC 3.1.1.17). Catalysed by gluconolactonase: KPN2242_22980.

[Modules complete in this genome]
Serine biosynthesis, glycerate-3P => serine (M00020)
Cysteine biosynthesis, serine => cysteine (M00021)
Citrate cycle, first carbon oxidation, oxaloacetate => 2-oxoglutarate (M00010)
Citrate cycle, second carbon oxidation, 2-oxoglutarate => oxaloacetate (M00011)
Glyoxylate cycle (M00012)
Glycolysis, core module involving three-carbon compounds (M00002)
Pentose phosphate pathway (Pentose phosphate cycle) (M00004)
PRPP biosynthesis, ribose-5P => PRPP (M00005)
Pentose phosphate pathway, oxidative phase, glucose-6P => ribulose-5P (M00006)
Glycolysis (Embden-Meyerhof pathway), glucose => pyruvate (M00001)
Pentose phosphate pathway, non-oxidative phase, fructose-6P => ribose-5P (M00007)
Entner-Doudoroff pathway, glucose-6P => glyceraldehyde-3P + pyruvate (M00008)
Citrate cycle (TCA cycle, Krebs cycle) (M00009)
Glycine cleavage system (M00621)
Phosphate acetyltransferase-acetate kinase pathway, acetyl-CoA => acetate (M00579)
CAM (Crassulacean acid metabolism), dark (M00168)
Pyruvate oxidation, pyruvate => acetyl-CoA (M00307)
